# De Novo Triacylglycerol Biosynthesis TG(14:0/14:0/20:5(5Z,8Z,11Z,14Z,17Z)) (SMP0016218, PW017093)

Organism: Homo sapiens
Category: Metabolite Pathway / Metabolic

## Summary
A triglyceride (TG, triacylglycerol, TAG, or triacylglyceride) is an ester derived from glycerol and three fatty acids. Triglycerides are the main constituents of body fat in humans and other animals, as well as vegetable fat. They are also present in the blood to enable the bidirectional transference of adipose fat and blood glucose from the liver, and are a major component of human skin oils. (Wikipedia) De novo biosynthesis of triglycerides is also known as the phosphatidic acid pathway, and it is mainly associated with the liver and adipose tissue. All membrane-localized enzymes are coloured dark green in the image. First, dihydroxyacetone phosphate (or glycerone phosphate) from glycolysis is used by the cytosolic enzyme glycerol-3-phosphate dehydrogenase [NAD(+)] to synthesize sn-glycerol 3-phosphate. Second, the mitochondrial outer membrane enzyme glycerol-3-phosphate acyltransferase esterifies an acyl-group to the sn-1 position of sn-glycerol 3-phosphate to form 1-acyl-sn-glycerol 3-phosphate (lysophosphatidic acid or LPA). The next three steps are localized to the endoplasmic reticulum membrane. The enzyme 1-acyl-sn-glycerol-3-phosphate acyltransferase converts LPA into phosphatidic acid (1,2-diacyl-sn-glycerol 3-phosphate) by esterifying an acyl-group to the sn-2 position of the glycerol backbone. Next, magnesium-dependent phosphatidate phosphatase catalyzes the conversion of phosphatidic acid into diacylglycerol. Last, the enzyme diacylglycerol O-acyltransferase synthesizes triacylglycerol from diacylglycerol and a fatty acyl-CoA.

## Steps
1. NADH + Dihydroxyacetone phosphate + Hydrogen Ion => NAD + Glycerol 3-phosphate; catalysed by Glycerol-3-phosphate dehydrogenase [NAD(+)], cytoplasmic (GPD1)
2. Tetradecanoyl-CoA + Glycerol 3-phosphate => Coenzyme A + LPA(14:0/0:0); catalysed by Glycerol-3-phosphate acyltransferase 1, mitochondrial (GPAM)
3. LPA(14:0/0:0) + Tetradecanoyl-CoA => Coenzyme A + PA(14:0/14:0); catalysed by 1-acyl-sn-glycerol-3-phosphate acyltransferase alpha (AGPAT1)
4. PA(14:0/14:0) + Water => DG(14:0/14:0/0:0) + Phosphate; catalysed by Phosphatidate phosphatase LPIN1 (LPIN1)
5. DG(14:0/14:0/0:0) + Eicosapentaenoyl-CoA => Coenzyme A + TG(14:0/14:0/20:5(5Z,8Z,11Z,14Z,17Z)); catalysed by Diacylglycerol O-acyltransferase 1 (DGAT1)

## Linked pathways
Glycolysis via Dihydroxyacetone phosphate

## Proteins
Glycerol-3-phosphate acyltransferase 1, mitochondrial (GPAM, Q9HCL2); Glycerol-3-phosphate dehydrogenase [NAD(+)], cytoplasmic (GPD1, P21695); 1-acyl-sn-glycerol-3-phosphate acyltransferase alpha (AGPAT1, Q99943); Diacylglycerol O-acyltransferase 1 (DGAT1, O75907); Phosphatidate phosphatase LPIN1 (LPIN1, Q14693)

## Metabolites
Coenzyme A; DG(14:0/14:0/0:0); Dihydroxyacetone phosphate; Eicosapentaenoyl-CoA; Glycerol 3-phosphate; Hydrogen Ion; LPA(14:0/0:0); NAD; NADH; PA(14:0/14:0); Phosphate; TG(14:0/14:0/20:5(5Z,8Z,11Z,14Z,17Z)); Tetradecanoyl-CoA; Water

## References
PMID 18238778, PMID 21873652, PMID 16214399, PMID 8944226, PMID 24549054, PMID 7772607, PMID 14702039, PMID 17974005